One subsystem of GCA_003315195.1 (dienerlab/2026_strain_course), a genome-scale metabolic model of an organism or community that the file does not name: 5 reactions and 5 genes.

1. 2-phospho-D-glycerate hydro-lyase (phosphoenolpyruvate-forming), EC 4.2.1.11
   2-Phospho-D-glycerate ⇌ H2O + Phosphoenolpyruvate  (cytosol)
   Genes: QNRV01000014_1_2

2. D-glyceraldehyde 3-phosphate:NADP+ oxidoreductase, EC 1.2.1.9
   H2O + NADP + Glyceraldehyde3-phosphate → 2 H+ + NADPH + 3-Phosphoglycerate  (cytosol)
   Genes: QNRV01000001_1_62 or QNRV01000014_1_13

3. 2-Phospho-D-glycerate 2,3-phosphomutase, EC 5.4.2.12
   2-Phospho-D-glycerate ⇌ 3-Phosphoglycerate  (cytosol)
   Genes: QNRV01000015_1_33

4. D-gluconate hydro-lyase (2-dehydro-3-deoxy-D-gluconate-forming), EC 4.2.1.140, 4.2.1.39
   GLCN → H2O + 2-keto-3-deoxygluconate  (cytosol)
   Genes: QNRV01000016_1_16

5. 3-Phospho-D-erythronate hydro-lyase, EC 4.2.1.11
   3-Phospho-D-erythronate ⇌ H2O + Phosphoenol-4-deoxy-3-tetrulosonate  (cytosol)
   Genes: QNRV01000014_1_2

Genes: QNRV01000014_1_2, QNRV01000001_1_62, QNRV01000014_1_13, QNRV01000015_1_33, QNRV01000016_1_16

Subsystem: Entner-Doudoroff pathway III (semi-phosphorylative)